AGORA2 Streptococcus agalactiae GB00082: Butanoate metabolism
Organism: Streptococcus agalactiae GB00082
5 reactions and 10 genes.

1. acetolactate decarboxylase (ACLDC), EC 4.1.1.5
   (S)-2-Acetolactate + H+ => (R)-Acetoin + CO2  (cytosol)
   Genes: SAG0306_RS118705 or WP_000005477.1

2. acetoin dehydrogenase complex (ACTNDH), EC 2.3.1.190
   (R)-Acetoin + CoA + NAD+ <=> Acetaldehyde + Acetyl-CoA + H+ + NADH  (cytosol)
   Genes: SAG0306_RS119280 and SAG0306_RS119275 and SAG0306_RS119270 and SAG0306_RS119265

3. R R butanediol dehydrogenase (BTDD_RR), EC 1.1.1.4
   R R 2 3 Butanediol + NAD+ <=> (R)-Acetoin + H+ + NADH  (cytosol)
   Genes: SAG0306_RS116180

4. acetoacetyl-CoA reductase reversible (PHPB2i)
   Acetoacetyl-CoA + H+ + NADPH => (S)-3-hydroxybutanoyl-CoA(4-) + NADP+  (cytosol)
   Genes: (SAG0306_RS115090 or WP_000153115.1) or (WP_000153115.1 or SAG0306_RS115090)

5. succinate-semialdehyde dehydrogenase (NAD), reversible (SSALxr), EC 1.2.1.16, 1.2.1.24
   H2O + NAD+ + Succinic semialdehyde <=> 2 H+ + NADH + Succinate  (cytosol)
   Genes: SAG0306_RS112225

Genes: SAG0306_RS118705, WP_000005477.1, SAG0306_RS119280, SAG0306_RS119275, SAG0306_RS119270, SAG0306_RS119265, SAG0306_RS116180, SAG0306_RS115090, WP_000153115.1, SAG0306_RS112225